Reactions with no subsystem in Bifidobacterium pseudocatenulatum DSM 20438 = JCM 1200 = LMG 10505
Subsystem of Generated by homology with MetaCyc database (JunGeng/Microbiota-D3), a genome-scale metabolic model of Bifidobacterium pseudocatenulatum DSM 20438 = JCM 1200 = LMG 10505. It holds 191 reactions and 182 genes.

1. 3',5'-nucleoside bisphosphate phosphatase (RXN-16009), EC 3.1.3.97
   Nucleoside-3-5-bisphosphate + H2O -> Nucleoside-Monophosphates + phosphate  (system)
   Genes: BBPC_RS06770 [WP_004220777.1]

2. isopentenol kinase (RXN0-7298)
   ATP + isopentenol -> ADP + dimethylallyl phosphate + H+  (system)
   Genes: BBPC_RS06655 [WP_004220724.1]

3. galactoside-arabinose galactohydrolase (RXN0-7219)
   3-O-beta-D-galactopyranosyl-D-arabinose + H2O -> aldehydo-D-arabinose + beta-D-galactopyranose  (system)
   Genes: BBPC_RS08795 [WP_004220951.1] or BBPC_RS08925 [WP_004221024.1] or BBPC_RS08530 [WP_034878388.1]

4. tRNA (5-methoxycarbonylmethoxyuridine)-ribose methyltransferase (RXN0-7168)
   5-methoxycarbonylmethoxyU34-tRNA + S-Adenosyl-L-methionine -> S-adenosyl-L-homocysteine + H+ + a 5-(methoxycarbonylmethoxy)-2'-O-methyluridine34 in tRNA  (system)
   Genes: BBPC_RS07320 [WP_004221334.1]

5. Kemp eliminase (RXN0-7143)
   5-nitro benzisoxazole -> 2-cyano-4-nitrophenol  (system)
   Genes: BBPC_RS01385 [WP_022245281.1]
   Evidence: PMID 21332126

6. inosine triphosphate pyrophosphatase (RXN0-6382), EC 3.6.1.66, 3.6.1.9
   ITP + H2O -> IMP + diphosphate + H+  (system)
   Genes: BBPC_RS01175 [WP_004220149.1]

7. GTPase;GTP triphosphatase;GTP phosphatase;GTP phosphohydrolase;GTPase, ribosome-stimulated (RXN0-5462), EC 3.6.5.1, 3.6.5.2, 3.6.5.3, 3.6.5.4, 3.6.5.5, 3.6.5.6, 3.6.1.15
   GTP + H2O -> GDP + H+ + phosphate  (system)
   Genes: tuf [WP_003836467.1] or typA [WP_004220539.1] or der [WP_004222162.1] or lepA [WP_022245173.1] or era [WP_033524011.1] or hflX [WP_095279809.1]

8. sucrose kinase (RXN-15343)
   ATP + sucrose <-> ADP + sucrose 6G-phosphate + H+  (system)
   Genes: BBPC_RS09075 [WP_004223880.1]
   Evidence: PMID 21931163

9. L-glyceraldehyde 3-phosphate reductase (RXN0-5410)
   L-glyceraldehyde 3-phosphate + NADPH + H+ -> sn-glycerol 3-phosphate + NADP+  (system)
   Genes: BBPC_RS01165 [WP_033524196.1]

10. beta-galactosidase (RXN0-5363)
   alpha-lactose <-> allolactose  (system)
   Genes: BBPC_RS08795 [WP_004220951.1] or BBPC_RS08925 [WP_004221024.1] or BBPC_RS08530 [WP_034878388.1]

11. beta-1,6-galactofuranosyltransferase (RXN0-5210)
   octyl alpha-D-glucopyranoside + UDP-alpha-D-galactofuranose -> octyl beta-1,6-D-galactofuranosyl-alpha-D-glucopyranoside + H+ + UDP  (system)
   Genes: BBPC_RS07455 [WP_004221247.1]

12. FMN phosphatase (RXN0-5187), EC 3.1.3.102
   FMN + H2O -> phosphate + riboflavin  (system)
   Genes: WP_004219736.1

13. galactoside O-acetyltransferase (GALACTOACETYLTRAN-RXN), EC 2.3.1.18
   acetyl-CoA + Beta-D-Galactosides -> 6-Acetyl-Beta-D-Galactosides + CoA  (system)
   Genes: BBPC_RS04440 [WP_022245192.1] or BBPC_RS02410 [WP_033524224.1]

14. NADH pyrophosphatase (RXN0-4401), EC 3.6.1.22
   NADH + H2O -> AMP + reduced beta-nicotinamide D-ribonucleotide + 2 H+  (system)
   Genes: nudC [WP_004221282.1]

15. c-di-GMP phosphodiesterase;cyclic di-GMP phosphodiesterase (RXN0-4181), EC 3.1.4.52
   cyclic di-3',5'-guanylate + H2O -> 5'-phosphoguanylyl(3'rarr5')guanosine + H+  (system)
   Genes: BBPC_RS02190 [WP_004219871.1]

16. 1-deoxy-D-xylulose kinase (RXN0-382)
   ATP + 1-deoxy-D-xylulose -> ADP + 1-deoxy-D-xylulose 5-phosphate + H+  (system)
   Genes: BBPC_RS02415 [WP_004219768.1]

17. cysteine sulfinate desulfinase (RXN0-279)
   3-sulfino-L-alanine + H2O -> L-alanine + H+ + sulfite  (system)
   Genes: BBPC_RS04130 [WP_004221732.1]

18. uracil-DNA glycosylase (RXN0-2584), EC 3.2.2.27
   2'-deoxyuridine in DNA + H2O -> DNA with removed adenine mismatch leaving an AP site + uracil  (system)
   Genes: BBPC_RS09775 [WP_004219460.1]

19. glutathione exporter (RXN0-21)
   ATP + H2O -> ADP + H+ + phosphate  (system)
   Genes: BBPC_RS07835 [WP_033524298.1]

20. xanthosine triphosphate pyrophosphatase (RXN0-1603), EC 3.6.1.66
   H2O + XTP -> diphosphate + H+ + XMP  (system)
   Genes: BBPC_RS01175 [WP_004220149.1]

21. xanthosine-5'-phosphate:ammonia ligase (AMP-forming) (GMP-SYN-NH3-RXN)
   ammonium + ATP + XMP -> AMP + GMP + diphosphate + 2 H+  (system)
   Genes: guaA [WP_004221667.1]

22. deoxyinosine triphosphate pyrophosphatase (RXN0-1602), EC 3.6.1.66
   dITP + H2O -> dIMP + diphosphate + H+  (system)
   Genes: BBPC_RS01175 [WP_004220149.1]

23. D-fructuronate reductase (RXN-14368)
   (2S,3S,4S)-2,3,4,6-tetrahydroxy-5-oxohexanoate + NADPH + H+ -> D-mannonate + NADP+  (system)
   Genes: BBPC_RS08950 [WP_004221035.1]
   Evidence: PMID 22925190

24. D-gluconate 5-dehydrogenase;5-dehydro-D-gluconate reductase (RXN-14367)
   5-dehydro-D-gluconate + NADPH + H+ -> D-gluconate + NADP+  (system)
   Genes: BBPC_RS08950 [WP_004221035.1]
   Evidence: PMID 7751271

25. 5-methylcytosine deaminase (RXN-14197), EC 3.5.4.1
   5-methylcytosine + H+ + H2O -> ammonium + thymine  (system)
   Genes: BBPC_RS03200 [WP_004223655.1]

26. 5-fluorocytosine deaminase (RXN-14129), EC 3.5.4.1
   5-fluorocytosine + H+ + H2O -> ammonium + 5-fluorouracil  (system)
   Genes: BBPC_RS03200 [WP_004223655.1]

27. beta-L-arabinobiosidase (RXN-14092), EC 3.2.1.187
   beta-L-arabinofuranosyl-(1rarr2)-beta-L-arabinofuranosyl-(1rarr2)-beta-L-arabinofuranosyl-(2S,4S)-4-hydroxyproline + H2O -> beta-L-arabinofuranosyl-(1rarr2)-beta-L-arabinofuranose + beta-L-arabinofuranosyl-(2S,4S)-4-hydroxyproline  (system)
   Genes: hypBA2 [WP_004220325.1]
   Evidence: PMID 21149454

28. beta-L-arabinofuranosidase (RXN-14089), EC 3.2.1.185
   beta-L-arabinofuranosyl-(1rarr2)-beta-L-arabinofuranose + H2O -> 2 beta-L-arabinofuranose  (system)
   Genes: BBPC_RS00645 [WP_004220327.1]
   Evidence: PMID 21914802

29. ATPase;ATP phosphatase;ATP triphosphatase (ATPASE-RXN), EC 3.6.1.15, 3.6.1.3
   ATP + H2O -> ADP + H+ + phosphate  (system)
   Genes: ychF [WP_003836618.1]

30. alcohol dehydrogenase (ALCOHOL-DEHYDROG-GENERIC-RXN), EC 1.1.1.1
   NAD+ + Primary-Alcohols <-> Aldehydes + NADH + H+  (system)
   Genes: adhE [WP_004220022.1]

31. acyl-CoA thioesterase;acyl-coA hydrolase (long chain) (ACYL-COA-HYDROLASE-RXN), EC 3.1.2.20
   ACYL-COA + H2O -> CoA + Carboxylates + H+  (system)
   Genes: BBPC_RS02255 [WP_003835632.1]

32. pyruvate formate lyase activating enzyme;Pfl-activating enzyme (TDCEACT-RXN), EC 1.97.1.4
   -Gly- + Reduced-flavodoxins + S-Adenosyl-L-methionine -> 5'-deoxyadenosine + FMNH + -Gly(.)- + L-methionine + H+  (system)
   Genes: pflA [WP_033524052.1]

33. protein kinase (2.7.11.24-RXN), EC 2.7.11.24
   ATP + Protein-L-Ser-or-L-Thr-L-Pro <-> ADP + H+ + Protein-L-Ser-or-L-Thr-P-L-Pro  (system)
   Genes: pknB [WP_004222861.1]

34. L-serine dehydratase;L-serine ammonia-lyase;serine deaminase;L-serine deaminase (4.3.1.17-RXN), EC 4.3.1.17
   L-serine -> ammonium + pyruvate  (system)
   Genes: BBPC_RS03715 [WP_004221541.1] or ilvA [WP_004223909.1]

35. DNA-AP site lyase (4.2.99.18-RXN), EC 4.2.99.18
   DNA containing an apurinic/apyrimidinic site -> 3-terminal-unsaturated-sugars + 5-Phospho-terminated-DNAs + H+  (system)
   Genes: WP_004223241.1

36. DNA ligase (DNA-LIGASE-NAD+-RXN), EC 6.5.1.6, 6.5.1.2
   3-Hydroxy-Terminated-DNAs + 5-Phospho-terminated-DNAs + NAD+ -> AMP + DNA-N + beta-nicotinamide D-ribonucleotide + H+  (system)
   Genes: ligA [WP_033524042.1]

37. ribonucleoside-diphosphate reductase;ribonucleoside diphosphate reductase;ribonucleotide-diphosphate reductase (RIBONUCLEOSIDE-DIP-REDUCTI-RXN), EC 1.17.4.1
   Red-Thioredoxin + Ribonucleoside-Diphosphates -> 2'-deoxyribonucleoside diphosphate + Ox-Thioredoxin + H2O  (system)
   Genes: nrdF [WP_004221780.1]

38. methionine aminopeptidase (3.4.11.18-RXN), EC 3.4.11.18
   Protein-With-N-Terminal-Met + H2O -> L-methionine + N-Terminal amino acid  (system)
   Genes: map [WP_004219722.1]

39. melibiose:H+/Na+/Li+ symporter (TRANS-RXN-94B)
   <->
   Genes: BBPC_RS06865 [WP_004220828.1] or BBPC_RS02040 [WP_033524212.1]

40. arachidoyl-[acp] synthase (RXN1G-574)
   Arachidoyl-ACPs + CoA <-> Acyl carrier protein + icosanoyl-CoA  (system)
   Genes: BBPC_RS01340 [WP_004220108.1]

41. melibiose:H+/Na+/Li+ symporter (TRANS-RXN-94A)
   <->
   Genes: BBPC_RS06865 [WP_004220828.1] or BBPC_RS02040 [WP_033524212.1]

42. adrenodoxin-NADP+ reductase (RXN-13685), EC 1.18.1.6
   NADPH + 2 Oxidized-adrenal-ferredoxins -> NADP+ + H+ + 2 Reduced-adrenal-ferredoxins  (system)
   Genes: BBPC_RS00270 [WP_004222909.1]
   Evidence: PMID 4144106, 235468, 6766943, 3011431, 2924777, 10369776

43. fumonisin B1 esterase (RXN-12265), EC 3.1.1.87
   fumonisin B1 + 2 H2O -> aminopentol + 2 propane-1,2,3-tricarboxylate + 2 H+  (system)
   Genes: BBPC_RS01615 [WP_004220040.1]
   Evidence: PMID 19922747

44. beta-glucosidase;beta-D-glucoside glucohydrolase (3.2.1.21-RXN), EC 3.2.1.21
   Beta-D-glucosides + H2O -> D-Glucose + Non-Glucosylated-Glucose-Acceptors  (system)
   Genes: BBPC_RS06895 [WP_004220844.1] or gluB [WP_004221005.1] or BBPC_RS06915 [WP_152595416.1]

45. amylomaltase (RXN-14261), EC 2.4.1.25
   D-Glucose + maltohexaose <-> maltopentaose + Maltose  (system)
   Genes: malQ [WP_004220033.1] or malQ [WP_004223573.1]

46. amylomaltase (RXN-14260), EC 2.4.1.25
   D-Glucose + maltopentaose <-> Maltose + maltotetraose  (system)
   Genes: malQ [WP_004220033.1] or malQ [WP_004223573.1]

47. amylomaltase;maltohexaose 4-alpha-glucanotransferase (MALTODEG-RXN)
   maltohexaose + Maltose -> maltoheptaose + D-Glucose  (system)
   Genes: malQ [WP_004220033.1] or malQ [WP_004223573.1]

48. transport and phosphorylation of D-glucopyranose;transport and phosphorylation of D-glucose;D-glucopyranose PTS permease (TRANS-RXN-157), EC 2.7.1.199
   D-Glucose + Hpr-pi-phospho-L-histidines -> D-glucose-6-phosphate + -His-  (system)
   Genes: BBPC_RS01925 [WP_004219983.1]

49. maltose O-acetyltransferase (MALTACETYLTRAN-RXN), EC 2.3.1.79
   acetyl-CoA + Maltose -> CoA + 6-O-acetyl-alpha-D-glucopyranosyl-(1rarr4)-D-glucose  (system)
   Genes: BBPC_RS06135 [WP_004220500.1]

50. oligosaccharide reducing-end xylanase (3.2.1.156-RXN), EC 3.2.1.156
   oligosaccharide with beta-D-xylopyranosyl-(1->4)-beta-D-xylopyranosyl-(1->4)-beta-D-xylopyranose at the reducing end + H2O -> beta-D-xylopyranose + oligosaccharide with beta-D-xylopyranosyl-(1->4)-alpha-D-xylopyranose at the reducing end  (system)
   Genes: BBPC_RS01605 [WP_004220042.1] or WP_117502042.1

51. alpha-galactosidase (RXN-12088), EC 3.2.1.22
   Alpha-D-Galactosides + H2O -> alpha-D-galactopyranose + Non-Galactosylated-Galactose-Acceptors  (system)
   Genes: BBPC_RS09075 [WP_004223880.1]

52. undecaprenyl-phosphate galactose phosphotransferase (2.7.8.6-RXN), EC 2.7.8.6
   UDP-alpha-D-galactose + di-trans,octa-cis-undecaprenyl phosphate <-> alpha-D-galactosyl-diphosphoundecaprenol + UMP  (system)
   Genes: BBPC_RS07750 [WP_004221085.1]

53. tRNA pseudouridine55 synthase (RXN-11839), EC 5.4.99.25
   a tRNA uridine55 -> a pseudouridine55 in tRNA  (system)
   Genes: truB [WP_004220006.1]

54. 23S rRNA pseudouridine1911/1915/1917 synthase (RXN-11837), EC 5.4.99.23
   23S-rRNA-uridine1911-1915-1917 -> 23S-rRNA-pseudouridine1911-1915-1917  (system)
   Genes: BBPC_RS06555 [WP_004220686.1]

55. 23S rRNA pseudouridine2605 synthase (RXN-11836), EC 5.4.99.22
   23S-rRNA-uridine2605 -> 23S-rRNA-pseudouridine2605  (system)
   Genes: BBPC_RS04940 [WP_004222165.1]

56. tyrosine kinase;tyrosine-protein kinase;protein-tyrosine kinase (2.7.10.1-RXN), EC 2.7.10.2, 2.7.12.1, 2.7.10.1
   ATP + Protein-Tyrosines -> ADP + H+ + L-tyrosine-phosphate residue  (system)
   Genes: BBPC_RS07505 [WP_117612330.1]

57. bactoprenyl glucosyl transferase (2.4.1.78-RXN), EC 2.4.1.78
   UDP-alpha-D-glucose + di-trans,octa-cis-undecaprenyl phosphate -> beta-D-glucosyl-1-phosphoundecaprenol + UDP  (system)
   Genes: BBPC_RS08270 [WP_033524322.1]

58. (2Z,6E)-farnesyl diphosphate mono-trans,poly-cis-dodecaprenyl diphosphate synthase (RXN-11487), EC 2.5.1.88
   (2Z,6E)-farnesyl diphosphate + 9 isopentenyl diphosphate <-> omega, mono-trans,deca-cis-dodecaprenyl diphosphate + 9 diphosphate  (system)
   Genes: BBPC_RS06705 [WP_004220750.1]

59. tRNA (cytidine-2'-O)-ribose methyltransferase (RXN-11860), EC 2.1.1.207
   Cytidine-34-tRNAs + S-Adenosyl-L-methionine -> 2-O-Methylcytidine-34-tRNAs + S-adenosyl-L-homocysteine + H+  (system)
   Genes: BBPC_RS07320 [WP_004221334.1]

60. peptidyl-tRNA hydrolase (AMINOCYL-TRNA-HYDROLASE-RXN), EC 3.1.1.29
   N-Substituted-Aminoacyl-tRNA + H2O -> N-Substituted-Amino-Acids + H+ + an uncharged tRNA  (system)
   Genes: pth [WP_003835284.1]

61. tRNA (guanine37-N1)-methyltransferase;tRNA m1G37 methyltransferase (RXN-12458), EC 2.1.1.228
   Guanine37-in-tRNA + S-Adenosyl-L-methionine -> S-adenosyl-L-homocysteine + H+ + an N1-methylguanine37 in tRNA  (system)
   Genes: trmD [WP_004220191.1]

62. tRNA pseudouridine38-40 synthase (TRNA-PSEUDOURIDINE-SYNTHASE-I-RXN), EC 5.4.99.12
   a tRNA uridine38-40 -> a pseudouridine38-40 in tRNA  (system)
   Genes: truA [WP_033524201.1]

63. tRNA-dihydrouridine synthase;tRNA-dihydrouridine16 synthase (RXN0-1281)
   NADPH + H+ + a tRNA containing uridine -> NADP+ + a tRNA containing 5,6-dihydrouridine  (system)
   Genes: dusB [WP_004220692.1]
   Evidence: PMID 11983710

64. tRNA (adenine57-N1/adenine58-N1)-methyltransferase (RXN-12469), EC 2.1.1.219
   Adenine57-Adenine58-tRNAs + 2 S-Adenosyl-L-methionine -> 2 S-adenosyl-L-homocysteine + N1-MeAdenine57-MeAdenine58-tRNAs + 2 H+  (system)
   Genes: BBPC_RS04355 [WP_004221874.1]

65. tRNA (5-carboxymethylaminomethyluridine)-ribose methyltransferase (RXN-11865), EC 2.1.1.207
   5-carbo-me-ami-me-ur-34-tRNALeu + S-Adenosyl-L-methionine -> 5-CarboxyMeAmMe-2-O-MeU34-tRNALeu + S-adenosyl-L-homocysteine + H+  (system)
   Genes: BBPC_RS07320 [WP_004221334.1]

66. D-aminoacyl-tRNA deacylase (RXN-15041), EC 3.1.1.96
   D-aminoacyl-tRNAs + H2O -> D-Amino-Acids + H+ + an uncharged tRNA  (system)
   Genes: dtd [WP_004221516.1] or dtd [WP_004222477.1]

67. diffusion of urea (TRANS-RXN0-460)
   <->
   Genes: BBPC_RS08160 [WP_004223183.1]

68. transport of phosphate (ABC-27-RXN), EC 7.3.2.1
   ATP + H2O -> ADP + H+ + phosphate  (system)
   Genes: pstB [WP_003836065.1] or pstC [WP_004220072.1] or WP_128832453.1

69. Transport of L-Ala-D-Glu-meso-A2pm (TRANS-RXN0-268)
   ATP + H2O -> ADP + H+ + phosphate  (system)
   Genes: BBPC_RS01585 [WP_003836043.1] or BBPC_RS02680 [WP_004219651.1] or BBPC_RS02675 [WP_004219652.1]

70. transport of glycine (TRANS-RXN-62B)
   <->
   Genes: WP_033524175.1

71. tRNA m7G46 methyltransferase (TRNA-GUANINE-N7--METHYLTRANSFERASE-RXN), EC 2.1.1.33
   Guanine46-in-tRNA + S-Adenosyl-L-methionine -> S-adenosyl-L-homocysteine + an N7-methylguanine46 in tRNA  (system)
   Genes: trmB [WP_004219895.1]

72. 10-formyltetrahydrofolate:L-methionyl-tRNAfMet N-formyltransferase (METHIONYL-TRNA-FORMYLTRANSFERASE-RXN), EC 2.1.2.9
   FORMYL-THF-GLU-N + L-methionyl-tRNA(fMet) -> N-formyl-L-methionyl-tRNA(fMet) + H+ + H4PteGlun  (system)
   Genes: fmt [WP_004219500.1]

73. transport of glutathione (RXN0-11)
   ATP + H2O -> ADP + H+ + phosphate  (system)
   Genes: WP_004220046.1 or BBPC_RS06180 [WP_004220518.1] or BBPC_RS06185 [WP_004220520.1] or BBPC_RS06330 [WP_004220599.1] or BBPC_RS06335 [WP_004220602.1]

74. murein transpeptidase;peptidoglycan DD transpeptidase (RXN-11302), EC 3.4.16.4
   2 a peptidoglycan dimer (meso-diaminopimelate containing) -> a peptidoglycan with D,D cross-links (meso-diaminopimelate containing) + D-alanine  (system)
   Genes: BBPC_RS06410 [WP_004220629.1]
   Evidence: PMID 11555614

75. tRNA adenosine34 deaminase (RXN0-1081)
   H+ + H2O + [tRNAArg2]-adenosine34 -> ammonium + Hypoxanthine-37-In-tRNA-Alanines  (system)
   Genes: BBPC_RS09080 [WP_004223875.1]

76. Autoinducer-2 ABC transporter (TRANS-RXN0-454)
   ATP + H2O -> ADP + H+ + phosphate  (system)
   Genes: BBPC_RS05400 [WP_004222425.1]

77. Transport of an aromatic amino acid (TRANS-RXN0-265)
   ->
   Genes: yddG [WP_004222922.1]

78. 16S rRNA 2'-O-ribose C1402 methyltransferase (RXN-11637), EC 2.1.1.198
   16S rRNA cytosine + S-Adenosyl-L-methionine -> 16S-rRNA-2-O-methylcytidine1402 + S-adenosyl-L-homocysteine + H+  (system)
   Genes: rsmI [WP_047749780.1]

79. tRNA m2A37 methyltransferase (RXN0-7007)
   2 Reduced-2Fe-2S-Ferredoxins + 2 S-Adenosyl-L-methionine + 16S -rRNA adenine -> S-adenosyl-L-homocysteine + 5'-deoxyadenosine + L-methionine + 2 Oxidized-2Fe-2S-Ferredoxins + 2-O-methyladenosine1067 in 23S rRNA  (system)
   Genes: rlmN [WP_004222239.1]

80. 16S rRNA m62A1518,m62A1519 dimethyltransferase (RXN-11633), EC 2.1.1.182
   16S-rRNA-adenine1518-adenine1519 + 4 S-Adenosyl-L-methionine -> 16S-rRNA-N6-dimethyladenine1518-1519 + 4 S-adenosyl-L-homocysteine + 4 H+  (system)
   Genes: rsmA [WP_004222702.1]

81. 1,2-alpha-L-arabinofuranosidase (RXN-19758), EC 3.2.1.55
   Branched-L-arabinans + H2O -> Alpha-1-3-Branched-Arabinans + alpha-L-arabinofuranose  (system)
   Genes: BBPC_RS06955 [WP_004220865.1]

82. arabinan (1rarr3)-alpha-L-arabinofuranosidase;1,3-alpha-L-arabinofuranosidase (RXN-19757), EC 3.2.1.55
   Alpha-1-3-Branched-Arabinans + H2O -> 1-5-L-Arabinooligosaccharides + alpha-L-arabinofuranose  (system)
   Genes: BBPC_RS06955 [WP_004220865.1]

83. diffusion of glycerol (TRANS-RXN-131)
   <->
   Genes: BBPC_RS08160 [WP_004223183.1]

84. 16S rRNA m4C1402 methyltransferase (RXN-11638), EC 2.1.1.199
   16S rRNA cytosine + S-Adenosyl-L-methionine -> 16S-rRNA-N4-methylcytidine1402 + S-adenosyl-L-homocysteine + H+  (system)
   Genes: rsmH [WP_004220633.1]

85. 23S rRNA m2A2503 methyltransferase (RXN-11586), EC 2.1.1.192
   23S-rRNA-adenine-2503 + 2 Reduced-2Fe-2S-Ferredoxins + 2 S-Adenosyl-L-methionine -> 23S-rRNA-2-methyladenine2503 + S-adenosyl-L-homocysteine + 5'-deoxyadenosine + L-methionine + 2 Oxidized-2Fe-2S-Ferredoxins  (system)
   Genes: rlmN [WP_004222239.1]

86. lanthionine ABC transporter (TRANS-RXN0-513)
   ATP + H2O -> ADP + H+ + phosphate  (system)
   Genes: BBPC_RS02785 [WP_004219603.1] or BBPC_RS02575 [WP_004219689.1] or BBPC_RS06495 [WP_004220664.1] or BBPC_RS02565 [WP_033524227.1]

87. 16S rRNA (cytidine1409-2'-O)-methyltransferase (RXN-12462), EC 2.1.1.227
   16S-rRNA-cytidine1409 + S-Adenosyl-L-methionine -> 16S-rRNA-2-O-methylcytidine1409 + S-adenosyl-L-homocysteine + H+  (system)
   Genes: BBPC_RS05255 [WP_004222330.1]

88. transport of ammonium (TRANS-RXN0-206)
   ->
   Genes: BBPC_RS00580 [WP_033500658.1]

89. deoxycholate efflux pump (TRANS-RXN-365)
   ->
   Genes: BBPC_RS07770 [WP_004221078.1] or BBPC_RS03460 [WP_033524293.1]

90. 23S rRNA 2'-O-ribose G2251 methyltransferase (RXN-11588), EC 2.1.1.185
   23S-rRNA-guanine-2551 + S-Adenosyl-L-methionine -> 2-O-methylguanosine2251 in 23S rRNA + S-adenosyl-L-homocysteine + H+  (system)
   Genes: rlmB [WP_004220965.1]

91. chloride:H+ antiporter;chloride:H+ antiporter ClcA (RXN0-2501)
   <->
   Genes: BBPC_RS00315 [WP_004222940.1]

92. Li+:H+ antiporter (TRANS-RXN-292)
   <->
   Genes: nhaA [WP_004223749.1]

93. 23S rRNA (cytidine1920-2'-O)-methyltransferase (RXN-12463), EC 2.1.1.226
   23S-rRNA-cytidine-1920 + S-Adenosyl-L-methionine -> 23S-rRNA-2-O-methylcytidine1920 + S-adenosyl-L-homocysteine + H+  (system)
   Genes: BBPC_RS05255 [WP_004222330.1]

94. 5-formyl-3-hydroxy-2-methylpyridine 4-carboxylate reductase (RXN-19622)
   5-formyl-3-hydroxy-2-methylpyridine-4-carboxylate + NADH + H+ -> 4-pyridoxate + NAD+  (system)
   Genes: BBPC_RS03870 [WP_047749733.1]

95. diffusion of arsenite (TRANS-RXN0-551)
   <->
   Genes: BBPC_RS08160 [WP_004223183.1]

96. dihydroorotate dehydrogenase (RXN0-6491), EC 1.3.5.2
   (S)-dihydroorotate + UQ -> orotate + UQH2  (system)
   Genes: BBPC_RS07355 [WP_004221302.1]

97. S-benzyl-L-cysteinylglycine dipeptidase (RXN-19568)
   S-benzyl-L-cysteinylglycine + H2O -> S-benzyl-L-cysteine + glycine  (system)
   Genes: BBPC_RS05390 [WP_004222416.1]

98. S-benzyl-L-cysteine beta-lyase (RXN-19560), EC 4.4.1.13
   S-benzyl-L-cysteine + H2O -> ammonium + benzyl thiol + pyruvate  (system)
   Genes: BBPC_RS06810 [WP_004220790.1]
   Evidence: PMID 17191898

99. N-acetyl-DL-methionine transport (TRANS-RXN0-510)
   ATP + H2O -> ADP + H+ + phosphate  (system)
   Genes: BBPC_RS02805 [WP_004219596.1] or BBPC_RS02800 [WP_004219598.1] or BBPC_RS02795 [WP_004219599.1] or ftsE [WP_004219709.1] or BBPC_RS05645 [WP_004222542.1] or BBPC_RS05650 [WP_004222543.1] or BBPC_RS05655 [WP_004222544.1] or BBPC_RS04465 [WP_022245196.1]

100. S-(4-hydroxy-3-methylbutan-2-yl)-L-cysteine beta-lyase (RXN-19552), EC 4.4.1.13
   S-(4-hydroxy-3-methylbutan-2-yl)-L-cysteine + H2O -> ammonium + 2-methyl-3-sulfanylbutan-1-ol + pyruvate  (system)
   Genes: BBPC_RS06810 [WP_004220790.1]
   Evidence: PMID 17191898

101. transport of beta-D-galactofuranose (TRANS-RXN0-492)
   ATP + H2O -> ADP + H+ + phosphate  (system)
   Genes: BBPC_RS05465 [WP_004222463.1] or BBPC_RS03295 [WP_004223716.1] or BBPC_RS03300 [WP_004223717.1] or BBPC_RS03310 [WP_004223719.1] or WP_022244892.1

102. transport of L-valine (ABC-36-RXN), EC 7.4.2.2
   ATP + H2O -> ADP + H+ + phosphate  (system)
   Genes: BBPC_RS02465 [WP_004219748.1] or BBPC_RS02460 [WP_004219751.1] or BBPC_RS02455 [WP_022245067.1] or BBPC_RS02450 [WP_022245068.1] or WP_033524225.1

103. transport of adenine (TRANS-RXN0-447)
   <->
   Genes: BBPC_RS01470 [WP_004220066.1]

104. [1-(2-hydroxyethyl)-1-methylbutyl]-S-L-cysteinylglycine dipeptidase (RXN-19543)
   S-(6-hydroxy-4-methylhexan-4-yl)-L-cysteinylglycine + H2O -> S-(6-hydroxy-4-methylhexan-4-yl)-L-cysteine + glycine  (system)
   Genes: BBPC_RS05390 [WP_004222416.1]

105. S-(6-hydroxy-4-methylhexan-4-yl)-L-cysteine beta-lyase (RXN-19544), EC 4.4.1.13
   S-(6-hydroxy-4-methylhexan-4-yl)-L-cysteine + H2O -> ammonium + 3-methyl-3-sulfanylhexan-1-ol + pyruvate  (system)
   Genes: BBPC_RS06810 [WP_004220790.1]
   Evidence: PMID 17191898

106. maltose ABC transporter (ABC-16-RXN), EC 7.5.2.1
   ATP + H2O -> ADP + H+ + phosphate  (system)
   Genes: BBPC_RS08670 [WP_004223560.1] or BBPC_RS08675 [WP_004223563.1]

107. thymine:H+ symporter (TRANS-RXN-362)
   <->
   Genes: BBPC_RS03555 [WP_004221478.1]

108. L-cysteine exporter (RXN0-3)
   ATP + H2O -> ADP + H+ + phosphate  (system)
   Genes: BBPC_RS07835 [WP_033524298.1]

109. L-phenylalanine transport;transport of L-phenylalanine (TRANS-RXN-312), EC 7.4.2.2
   ATP + H2O -> ADP + H+ + phosphate  (system)
   Genes: BBPC_RS02465 [WP_004219748.1] or BBPC_RS02460 [WP_004219751.1] or BBPC_RS02455 [WP_022245067.1] or BBPC_RS02450 [WP_022245068.1] or WP_033524225.1

110. Fe2+:H+ symporter (RXN0-2421)
   <->
   Genes: BBPC_RS07795 [WP_047749769.1]

111. L-proline:H+ symporter (TRANS-RXN-29)
   <->
   Genes: BBPC_RS03210 [WP_047749724.1]

112. Mn2+ exporter (TRANS-RXN0-487)
   ->
   Genes: BBPC_RS08015 [WP_004223251.1]

113. transport of L-glutamate (ABC-13-RXN), EC 7.4.2.1
   ATP + H2O -> ADP + H+ + phosphate  (system)
   Genes: BBPC_RS02780 [WP_004219604.1] or BBPC_RS03240 [WP_004223673.1] or WP_004223676.1

114. transport of D-cycloserine (RXN0-5203)
   <->
   Genes: WP_033524175.1
   Evidence: PMID 4574696, 1097389

115. 5-ketogluconate transporter (TRANS-RXN0-228)
   <->
   Genes: BBPC_RS01035 [WP_004220202.1]

116. Zn2+:H+ antiporter (TRANS-RXN0-200)
   <->
   Genes: BBPC_RS06455 [WP_004220645.1]

117. lactose:H+ symporter LacY (TRANS-RXN-24)
   <->
   Genes: BBPC_RS06680 [WP_022244713.1]

118. L-cystine ABC transporter (TRANS-RXN0-593)
   ATP + H2O -> ADP + H+ + phosphate  (system)
   Genes: BBPC_RS02785 [WP_004219603.1] or BBPC_RS02575 [WP_004219689.1] or BBPC_RS06495 [WP_004220664.1] or BBPC_RS02565 [WP_033524227.1]

119. maltotriose ABC transporter (TRANS-RXN0-503), EC 7.5.2.1
   ATP + H2O -> ADP + H+ + phosphate  (system)
   Genes: BBPC_RS08670 [WP_004223560.1] or BBPC_RS08675 [WP_004223563.1]

120. Transport of a dipeptide (ABC-8-RXN)
   ATP + H2O -> ADP + H+ + phosphate  (system)
   Genes: BBPC_RS01575 [WP_003836045.1] or BBPC_RS02665 [WP_004219655.1] or BBPC_RS06190 [WP_004220521.1] or BBPC_RS06340 [WP_004220603.1]

121. transport of ferric enterobactin (ABC-10-RXN)
   ATP + H2O -> ADP + H+ + phosphate  (system)
   Genes: BBPC_RS03825 [WP_004221582.1]

122. transport of L-aspartate (TRANS-RXN0-222), EC 7.4.2.1
   ATP + H2O -> ADP + H+ + phosphate  (system)
   Genes: BBPC_RS02780 [WP_004219604.1] or BBPC_RS03240 [WP_004223673.1] or WP_004223676.1

123. transport of D-serine (RXN0-5130)
   <->
   Genes: WP_033524175.1
   Evidence: PMID 4574696, 1097389

124. glycine betaine:H+ symporter (TRANS-RXN-29A)
   <->
   Genes: BBPC_RS03210 [WP_047749724.1]

125. dihydroorotate dehydrogenase (MQ) (RXN0-6554), EC 1.3.5.2
   (S)-dihydroorotate + Menaquinones -> MQH2 + orotate  (system)
   Genes: BBPC_RS07355 [WP_004221302.1]

126. diffusion of glyceraldehyde (TRANS-RXN0-536)
   <->
   Genes: BBPC_RS08160 [WP_004223183.1]

127. methyl-alpha-D-galactpyranoside transport (TRANS-RXN0-519)
   <->
   Genes: BBPC_RS06865 [WP_004220828.1] or BBPC_RS02040 [WP_033524212.1]

128. xanthine:H+ symporter XanQ;xanthine:H+ symporter XanP (RXN-5076)
   <->
   Genes: BBPC_RS03555 [WP_004221478.1] or BBPC_RS04010 [WP_004221677.1] or WP_033524095.1

129. serine/threonine:Na+ symporter (RXN0-4083)
   <->
   Genes: sstT [WP_004219683.1]

130. uracil:H+ symporter;uracil:H+ symporter UraA (TRANS-RXN-132)
   <->
   Genes: BBPC_RS03555 [WP_004221478.1]

131. nickel ABC transporter (ABC-20-RXN)
   ATP + H2O -> ADP + H+ + phosphate  (system)
   Genes: WP_152595407.1

132. Cu+ exporting P-type ATPase (TRANS-RXN0-207)
   ATP + H2O -> ADP + H+ + phosphate  (system)
   Genes: BBPC_RS07230 [WP_033524363.1]

133. L-phenylalanine:H+ symporter;phenylalanine:H+ symporter PheP (TRANS-RXN-56)
   <->
   Genes: BBPC_RS00260 [WP_004222903.1] or BBPC_RS00405 [WP_004222996.1]

134. methionine transport (RXN0-4522)
   ATP + H2O -> ADP + H+ + phosphate  (system)
   Genes: BBPC_RS02805 [WP_004219596.1] or BBPC_RS02800 [WP_004219598.1] or BBPC_RS02795 [WP_004219599.1] or ftsE [WP_004219709.1] or BBPC_RS05645 [WP_004222542.1] or BBPC_RS05650 [WP_004222543.1] or BBPC_RS05655 [WP_004222544.1] or BBPC_RS04465 [WP_022245196.1]

135. cefoperazone ABC exporter (TRANS-RXN-366), EC 7.6.2.2
   ATP + H2O -> ADP + H+ + phosphate  (system)
   Genes: BBPC_RS05220 [WP_003810271.1] or BBPC_RS06115 [WP_004220489.1]

136. Na+:H+ antiporter;Na+ : H+ antiporter (TRANS-RXN-129)
   <->
   Genes: nhaA [WP_004223749.1]

137. urate:H+ symporter (TRANS-RXN0-530)
   <->
   Genes: WP_033524095.1

138. L-methionine S-oxide transport (TRANS-RXN0-511)
   ATP + H2O -> ADP + H+ + phosphate  (system)
   Genes: BBPC_RS02805 [WP_004219596.1] or BBPC_RS02800 [WP_004219598.1] or BBPC_RS02795 [WP_004219599.1] or ftsE [WP_004219709.1] or BBPC_RS05645 [WP_004222542.1] or BBPC_RS05650 [WP_004222543.1] or BBPC_RS05655 [WP_004222544.1] or BBPC_RS04465 [WP_022245196.1]

139. L-arabinose exporter (TRANS-RXN-40)
   <->
   Genes: BBPC_RS02020 [WP_004219940.1]

140. nalidixate efflux pump (TRANS-RXN-363)
   ->
   Genes: BBPC_RS07770 [WP_004221078.1] or BBPC_RS03460 [WP_033524293.1]

141. D-cystine ABC transporter (TRANS-RXN-290)
   ATP + H2O -> ADP + H+ + phosphate  (system)
   Genes: BBPC_RS02785 [WP_004219603.1] or BBPC_RS02575 [WP_004219689.1] or BBPC_RS06495 [WP_004220664.1] or BBPC_RS02565 [WP_033524227.1]

142. L-idonate transporter (TRANS-RXN-181A)
   <->
   Genes: BBPC_RS01035 [WP_004220202.1]

143. transport and phosphorylation of salicin;transport of salicin (TRANS-RXN-153A), EC 2.7.1.199
   salicin + Hpr-pi-phospho-L-histidines -> salicin 6-phosphate + -His-  (system)
   Genes: BBPC_RS01925 [WP_004219983.1]

144. homocystine ABC transporter (TRANS-RXN0-617)
   ATP + H2O -> ADP + H+ + phosphate  (system)
   Genes: BBPC_RS02785 [WP_004219603.1] or BBPC_RS02575 [WP_004219689.1] or BBPC_RS06495 [WP_004220664.1] or BBPC_RS02565 [WP_033524227.1]

145. djenkolate ABC transporter (TRANS-RXN0-508)
   ATP + H2O -> ADP + H+ + phosphate  (system)
   Genes: BBPC_RS02785 [WP_004219603.1] or BBPC_RS02575 [WP_004219689.1] or BBPC_RS06495 [WP_004220664.1] or BBPC_RS02565 [WP_033524227.1]

146. transport of glycerol-3-phosphate (ABC-34-RXN)
   ATP + H2O -> ADP + H+ + phosphate  (system)
   Genes: BBPC_RS00815 [WP_004220280.1] or BBPC_RS00810 [WP_004220281.1] or BBPC_RS08830 [WP_004220968.1] or BBPC_RS07520 [WP_004221220.1] or BBPC_RS07515 [WP_004221224.1]

147. tryptophan:H+ symporter;L-tryptophan:H+ symporter;tryptophan:H+ symporter TnaB (TRANS-RXN-76)
   <->
   Genes: BBPC_RS00260 [WP_004222903.1] or BBPC_RS00405 [WP_004222996.1]

148. melibionate:H+ symporter (RXN-17755)
   <->
   Genes: BBPC_RS06865 [WP_004220828.1] or BBPC_RS06680 [WP_022244713.1] or BBPC_RS02040 [WP_033524212.1]

149. maltotetraose ABC transporter (TRANS-RXN0-504), EC 7.5.2.1
   ATP + H2O -> ADP + H+ + phosphate  (system)
   Genes: BBPC_RS08670 [WP_004223560.1] or BBPC_RS08675 [WP_004223563.1]

150. transport of beta-alanine (RXN0-5201)
   <->
   Genes: WP_033524175.1
   Evidence: PMID 4574696, 1097389

151. putrescine:H+ symporter;putrescine:H+ symporter PlaP;putrescine:H+ symporter PuuP (TRANS-RXN-69)
   <->
   Genes: BBPC_RS02715 [WP_004219622.1]

152. K+ transporter Kup;K+ transporter TrkH;K+ transporter TrkG (TRANS-RXN-3)
   <->
   Genes: BBPC_RS08380 [WP_004223414.1]

153. diffusion of glycine (TRANS-RXN0-537)
   <->
   Genes: BBPC_RS08160 [WP_004223183.1]

154. methyl-alpha-D-galactpyranoside transport (TRANS-RXN0-520)
   <->
   Genes: BBPC_RS06865 [WP_004220828.1] or BBPC_RS02040 [WP_033524212.1]

155. transport of D-alanine (TRANS-RXN-62A)
   <->
   Genes: WP_033524175.1

156. calmodulin-stimulated calcium-ATPase;plastid envelope ATPase;calcium-transporting ATPase;plasma membrane calcium-transporting ATPase;plasma membrane Ca2+-ATPase (TRANS-RXN-194)
   ATP + H2O -> ADP + H+ + phosphate  (system)
   Genes: BBPC_RS08790 [WP_004220949.1]

157. proline:Na+ symporter (TRANS-RXN-118)
   <->
   Genes: BBPC_RS00105 [WP_004222814.1]

158. high-affinity gluconate transporter;D-gluconate transporter;D-gluconate transprter (TRANS-RXN0-209)
   <->
   Genes: BBPC_RS01035 [WP_004220202.1]

159. melibiose:H+ symporter;melibiose:H+/Na+/Li+ symporter (TRANS-RXN-94)
   <->
   Genes: BBPC_RS06865 [WP_004220828.1] or BBPC_RS06680 [WP_022244713.1] or BBPC_RS02040 [WP_033524212.1]

160. cholesterol alpha-glucosyltransferase (RXN-18283)
   cholesterol + UDP-alpha-D-glucose -> cholesteryl-alpha-D-glucoside + H+ + UDP  (system)
   Genes: WP_022244933.1
   Evidence: PMID 17324374

161. pyruvate:H+ symporter (TRANS-RXN-335)
   <->
   Genes: BBPC_RS03650 [WP_004221523.1]

162. transport of a glycerophosphodiester (TRANS-RXN0-573)
   ATP + H2O -> ADP + H+ + phosphate  (system)
   Genes: BBPC_RS00815 [WP_004220280.1] or BBPC_RS00810 [WP_004220281.1] or BBPC_RS08830 [WP_004220968.1] or BBPC_RS07520 [WP_004221220.1] or BBPC_RS07515 [WP_004221224.1]

163. CCCP efflux pump (TRANS-RXN-364)
   ->
   Genes: BBPC_RS07770 [WP_004221078.1] or BBPC_RS03460 [WP_033524293.1]

164. diaminopimelate ABC transporter (TRANS-RXN-291)
   ATP + H2O -> ADP + H+ + phosphate  (system)
   Genes: BBPC_RS02785 [WP_004219603.1] or BBPC_RS02575 [WP_004219689.1] or BBPC_RS06495 [WP_004220664.1] or BBPC_RS02565 [WP_033524227.1]

165. UDP-Gal:alpha-D-GlcNAc-diphosphoundecaprenol alpha-1,3-galactosyltransferase (RXN-18119), EC 2.4.1.343
   N-acetyl-alpha-D-glucosaminyldiphospho-ditrans,octacis-undecaprenol + UDP-alpha-D-galactose -> alpha-D-galactosyl-(1rarr3)-N-acetyl-alpha-D-glucosaminyl-diphospho-ditrans,octacis-undecaprenol + H+ + UDP  (system)
   Genes: WP_047749667.1

166. transport of alpha-D-galactofuranose (TRANS-RXN0-491)
   ATP + H2O -> ADP + H+ + phosphate  (system)
   Genes: BBPC_RS05465 [WP_004222463.1] or BBPC_RS03295 [WP_004223716.1] or BBPC_RS03300 [WP_004223717.1] or BBPC_RS03310 [WP_004223719.1] or WP_022244892.1

167. transport of L-leucine;L-leucine transport (ABC-35-RXN), EC 7.4.2.2
   ATP + H2O -> ADP + H+ + phosphate  (system)
   Genes: BBPC_RS02465 [WP_004219748.1] or BBPC_RS02460 [WP_004219751.1] or BBPC_RS02455 [WP_022245067.1] or BBPC_RS02450 [WP_022245068.1] or WP_033524225.1

168. transport of L-isoleucine (ABC-15-RXN), EC 7.4.2.2
   ATP + H2O -> ADP + H+ + phosphate  (system)
   Genes: BBPC_RS02465 [WP_004219748.1] or BBPC_RS02460 [WP_004219751.1] or BBPC_RS02455 [WP_022245067.1] or BBPC_RS02450 [WP_022245068.1] or WP_033524225.1

169. ribonucleoside triphosphate reductase activase (RNTRACTIV-RXN)
   Reduced-flavodoxins + Ribonuc-tri-P-reductases-inactive + S-Adenosyl-L-methionine -> 5'-deoxyadenosine + FMNH + L-methionine + H+ + Ribonuc-tri-P-reductases-active  (system)
   Genes: nrdG [WP_004220883.1]

170. methionine transport (TRANS-RXN0-202)
   ATP + H2O -> ADP + H+ + phosphate  (system)
   Genes: BBPC_RS02805 [WP_004219596.1] or BBPC_RS02800 [WP_004219598.1] or BBPC_RS02795 [WP_004219599.1] or ftsE [WP_004219709.1] or BBPC_RS05645 [WP_004222542.1] or BBPC_RS05650 [WP_004222543.1] or BBPC_RS05655 [WP_004222544.1] or BBPC_RS04465 [WP_022245196.1]

171. L-tyrosine:H+ symporter (TRANS-RXN-77)
   <->
   Genes: BBPC_RS00260 [WP_004222903.1] or BBPC_RS00405 [WP_004222996.1]

172. shikimate:H+ symporter (TRANS-RXN-27)
   <->
   Genes: BBPC_RS00370 [WP_004222972.1]

173. Mn2+:H+ symporter (TRANS-RXN-241)
   <->
   Genes: BBPC_RS07795 [WP_047749769.1]

174. plasma membrane H+-ATPase;vacuolar H+-ATPase;H+-exporting ATPase (3.6.3.6-RXN), EC 7.1.2.1
   ATP + H2O -> ADP + H+ + phosphate  (system)
   Genes: BBPC_RS06150 [WP_033524066.1]

175. propionate transporter (TRANS-RXN0-505)
   ->
   Genes: BBPC_RS00105 [WP_004222814.1]

176. S-methyl-L-methionine transporter (TRANS-RXN0-486)
   ->
   Genes: BBPC_RS07890 [WP_095279597.1]

177. transport of L-glutamine (ABC-12-RXN), EC 7.4.2.1
   ATP + H2O -> ADP + H+ + phosphate  (system)
   Genes: BBPC_RS02775 [WP_004219606.1] or BBPC_RS02580 [WP_004219687.1] or BBPC_RS03235 [WP_004223672.1]

178. transport of L-alanine (RXN0-5202)
   <->
   Genes: WP_033524175.1
   Evidence: PMID 15221223

179. alkyl hydroperoxide reductase (R4-RXN)
   Alkyl-Hydro-Peroxides + NADH + H+ -> Alcohols + NAD+ + H2O  (system)
   Genes: ahpC [WP_033524429.1]

180. lactulose galactohydrolase (RXN-17726)
   lactulose + H2O -> D-Fructose + beta-D-galactopyranose  (system)
   Genes: BBPC_RS08795 [WP_004220951.1] or BBPC_RS08925 [WP_004221024.1] or BBPC_RS08530 [WP_034878388.1]

181. tryptophan synthase (TRYPSYN-RXN), EC 4.2.1.20
   (1S,2R)-1-C-(indol-3-yl)glycerol 3-phosphate + L-serine -> D-glyceraldehyde 3-phosphate + L-tryptophan + H2O  (system)
   Genes: trpA [WP_004222231.1]

182. inorganic triphosphatase;triphosphate phosphatase (TRIPHOSPHATASE-RXN), EC 3.6.1.25
   triphosphate + H2O -> diphosphate + phosphate  (system)
   Genes: BBPC_RS08010 [WP_004223253.1]

183. peptidyl-prolyl cis-trans isomerase;Peptidyl-prolyl cis-trans isomerase B (PEPTIDYLPROLYL-ISOMERASE-RXN), EC 5.2.1.8
   Peptidylproline (omega=180) <-> Peptidylproline (omega=0)  (system)
   Genes: WP_004220374.1 or tig [WP_004222525.1]

184. selenocysteine lyase (SELENOCYSTEINE-LYASE-RXN), EC 4.4.1.16
   A(H2) + L-selenocysteine -> an oxidized electron carrier + L-alanine + 2 H+ + selenide  (system)
   Genes: BBPC_RS04130 [WP_004221732.1]

185. nucleoside triphosphate pyrophosphohydrolase (NUCLEOTIDE-PYROPHOSPHATASE-RXN), EC 3.6.1.9
   Nucleoside-Triphosphates + H2O -> Nucleoside-Monophosphates + diphosphate + H+  (system)
   Genes: BBPC_RS04695 [WP_004222035.1]

186. 2-oxoglutarate reductase ((S)-2-hydroxyglutarate-forming) (RXN-16701), EC 1.1.1.399
   (S)-2-hydroxyglutarate + NAD+ <-> 2-oxoglutarate + NADH + H+  (system)
   Genes: serA [WP_022244691.1]

187. mannose isomerase (MANNOSE-ISOMERASE-RXN), EC 5.3.1.7
   aldehydo-D-mannose <-> keto-D-fructose  (system)
   Genes: BBPC_RS06365 [WP_004220611.1]

188. glutamine synthetase deadenylase (GSDEADENYLATION-RXN), EC 2.7.7.89
   Glutamine-synthetase-adenylyl-Tyr + phosphate -> ADP + GLYCOGENIN  (system)
   Genes: BBPC_RS04375 [WP_080723476.1]

189. glutamine synthetase adenylyltransferase (GSADENYLATION-RXN), EC 2.7.7.42
   ATP + GLYCOGENIN -> Glutamine-synthetase-adenylyl-Tyr + diphosphate  (system)
   Genes: BBPC_RS04375 [WP_080723476.1]

190. isopentenyl-adenosine tRNA methylthiolase (RXN0-5063), EC 2.8.4.3
   2-methylthio-N-dimethylallyladenosine37 in tRNA + A(H2) + 2 S-Adenosyl-L-methionine + S-sulfanyl-[sulfur acceptor] -> S-adenosyl-L-homocysteine + an oxidized electron carrier + 5'-deoxyadenosine + 2-methylsulfanyl-N6-dimethylallyladenosine37 in tRNA + L-methionine + 2 H+ + Unsulfurated-Sulfur-Acceptors  (system)
   Genes: WP_138266782.1

191. cysteine desulfurtrase;cysteine desulfurase;L-cysteine desulfurase (RXN-12588), EC 2.8.1.7
   L-cysteine + Unsulfurated-Sulfur-Acceptors -> L-alanine + S-sulfanyl-[sulfur acceptor]  (system)
   Genes: BBPC_RS04130 [WP_004221732.1]

Genes: BBPC_RS06770, BBPC_RS06655, BBPC_RS08795, BBPC_RS08925, BBPC_RS08530, BBPC_RS07320, BBPC_RS01385, BBPC_RS04375, guaA, BBPC_RS01175, tuf, typA, der, lepA, era, hflX, BBPC_RS09075, BBPC_RS01165, BBPC_RS07455, WP_004219736.1, BBPC_RS04440, BBPC_RS02410, WP_138266782.1, nudC, BBPC_RS02190, BBPC_RS02415, BBPC_RS04130, BBPC_RS09775, ligA, BBPC_RS07835, BBPC_RS08950, malQ, BBPC_RS03200, hypBA2, BBPC_RS00645, ychF, adhE, BBPC_RS02255, pflA, pknB, BBPC_RS03715, ilvA, WP_004223241.1, nrdF, map, BBPC_RS06865, BBPC_RS02040, BBPC_RS01340, BBPC_RS00270, BBPC_RS01615, BBPC_RS06895, gluB, BBPC_RS06915, BBPC_RS01605, WP_117502042.1, BBPC_RS07750, truB, BBPC_RS06555, BBPC_RS04940, BBPC_RS07505, BBPC_RS08270, BBPC_RS06705, pth, trmD, truA, dusB, BBPC_RS04355, dtd, BBPC_RS08160, pstB, pstC, WP_128832453.1, BBPC_RS01585, BBPC_RS02680, BBPC_RS02675, WP_033524175.1, trmB, fmt, WP_004220046.1, BBPC_RS06180, BBPC_RS06185, BBPC_RS06330, BBPC_RS06335, BBPC_RS06410, BBPC_RS09080, BBPC_RS05400, yddG, rsmI, rlmN, rsmA, BBPC_RS06955, rsmH, BBPC_RS02785, BBPC_RS02575, BBPC_RS06495, BBPC_RS02565, BBPC_RS05255, BBPC_RS00580, BBPC_RS07770, BBPC_RS03460, rlmB, BBPC_RS00315, nhaA, BBPC_RS03870, BBPC_RS07355, BBPC_RS05390, BBPC_RS06810, BBPC_RS02805, BBPC_RS02800, BBPC_RS02795, ftsE, BBPC_RS05645, BBPC_RS05650, BBPC_RS05655, BBPC_RS04465, BBPC_RS05465, BBPC_RS03295, BBPC_RS03300, BBPC_RS03310, WP_022244892.1, BBPC_RS02465, BBPC_RS02460, BBPC_RS02455, BBPC_RS02450, WP_033524225.1, BBPC_RS01470, BBPC_RS08670, BBPC_RS08675, BBPC_RS03555, BBPC_RS07795, BBPC_RS03210, BBPC_RS08015, BBPC_RS02780, BBPC_RS03240, WP_004223676.1, BBPC_RS01035, BBPC_RS06455, BBPC_RS06680, BBPC_RS01575, BBPC_RS02665, BBPC_RS06190, BBPC_RS06340, BBPC_RS03825, BBPC_RS04010, WP_033524095.1, sstT, WP_152595407.1, BBPC_RS07230, BBPC_RS00260, BBPC_RS00405, BBPC_RS05220, BBPC_RS06115, BBPC_RS01925, BBPC_RS02020, BBPC_RS00815, BBPC_RS00810, BBPC_RS08830, BBPC_RS07520, BBPC_RS07515, BBPC_RS02715, BBPC_RS08380, BBPC_RS08790, BBPC_RS00105, WP_022244933.1, BBPC_RS03650, WP_047749667.1, nrdG, BBPC_RS00370, BBPC_RS06150, BBPC_RS07890, BBPC_RS02775, BBPC_RS02580, BBPC_RS03235, ahpC, trpA, BBPC_RS08010, WP_004220374.1, tig, BBPC_RS04695, serA, BBPC_RS06365, BBPC_RS06135